Arachidonic acid metabolism in Homo sapiens
Subsystem of blankName (saracardoso/Metabolic_Models), a genome-scale metabolic model of Homo sapiens. It holds 118 reactions and 107 genes.

1. MAR00931, EC 1.14.14.1
   arachidonate + H+ + NADPH + O2 -> 7-HETE + H2O + NADP+  (cytosol)
   Genes: CYP3A43 or CYP2D6 or CYP3A5 or CYP2C18 or CYP2E1 or CYP2J2 or CYP19A1 or CYP1B1 or CYP2C9 or CYP2C8 or CYP1A1 or CYP1A2 or CYP4B1 or CYP2U1 or CYP3A4 or CYP3A7 or CYP2C19 or CYP2S1 or CYP4F11 or CYP4Z1 or CYP4F12 or CYP4X1 or CYP4F8 or CYP2B6 or CYP2F1 or CYP2A13 or CYP2A7 or CYP2A6 or CYP3A7-CYP3A51P

2. MAR00932, EC 1.14.14.1
   arachidonate + H+ + NADPH + O2 -> 8-HETE + H2O + NADP+  (cytosol)
   Genes: CYP3A43 or CYP2D6 or CYP3A5 or CYP2C18 or CYP2E1 or CYP2J2 or CYP19A1 or CYP1B1 or CYP2C9 or CYP2C8 or CYP1A1 or CYP1A2 or CYP4B1 or CYP2U1 or CYP3A4 or CYP3A7 or CYP2C19 or CYP2S1 or CYP4F11 or CYP4Z1 or CYP4F12 or CYP4X1 or CYP4F8 or CYP2B6 or CYP2F1 or CYP2A13 or CYP2A7 or CYP2A6 or CYP3A7-CYP3A51P

3. MAR00933, EC 1.14.14.1
   arachidonate + H+ + NADPH + O2 -> 9-HETE + H2O + NADP+  (cytosol)
   Genes: CYP3A43 or CYP2D6 or CYP3A5 or CYP2C18 or CYP2E1 or CYP2J2 or CYP19A1 or CYP1B1 or CYP2C9 or CYP2C8 or CYP1A1 or CYP1A2 or CYP4B1 or CYP2U1 or CYP3A4 or CYP3A7 or CYP2C19 or CYP2S1 or CYP4F11 or CYP4Z1 or CYP4F12 or CYP4X1 or CYP4F8 or CYP2B6 or CYP2F1 or CYP2A13 or CYP2A7 or CYP2A6 or CYP3A7-CYP3A51P

4. MAR00934, EC 1.14.14.1
   arachidonate + H+ + NADPH + O2 -> 10-HETE + H2O + NADP+  (cytosol)
   Genes: CYP3A43 or CYP2D6 or CYP3A5 or CYP2C18 or CYP2E1 or CYP2J2 or CYP19A1 or CYP1B1 or CYP2C9 or CYP2C8 or CYP1A1 or CYP1A2 or CYP4B1 or CYP2U1 or CYP3A4 or CYP3A7 or CYP2C19 or CYP2S1 or CYP4F11 or CYP4Z1 or CYP4F12 or CYP4X1 or CYP4F8 or CYP2B6 or CYP2F1 or CYP2A13 or CYP2A7 or CYP2A6 or CYP3A7-CYP3A51P

5. MAR00935, EC 1.14.14.1
   arachidonate + H+ + NADPH + O2 -> 11-HETE + H2O + NADP+  (cytosol)
   Genes: CYP3A43 or CYP2D6 or CYP3A5 or CYP2C18 or CYP2E1 or CYP2J2 or CYP19A1 or CYP1B1 or CYP2C9 or CYP2C8 or CYP1A1 or CYP1A2 or CYP4B1 or CYP2U1 or CYP3A4 or CYP3A7 or CYP2C19 or CYP2S1 or CYP4F11 or CYP4Z1 or CYP4F12 or CYP4X1 or CYP4F8 or CYP2B6 or CYP2F1 or CYP2A13 or CYP2A7 or CYP2A6 or CYP3A7-CYP3A51P

6. MAR00936, EC 1.14.14.1
   arachidonate + H+ + NADPH + O2 -> 13-HETE + H2O + NADP+  (cytosol)
   Genes: CYP3A43 or CYP2D6 or CYP3A5 or CYP2C18 or CYP2E1 or CYP2J2 or CYP19A1 or CYP1B1 or CYP2C9 or CYP2C8 or CYP1A1 or CYP1A2 or CYP4B1 or CYP2U1 or CYP3A4 or CYP3A7 or CYP2C19 or CYP2S1 or CYP4F11 or CYP4Z1 or CYP4F12 or CYP4X1 or CYP4F8 or CYP2B6 or CYP2F1 or CYP2A13 or CYP2A7 or CYP2A6 or CYP3A7-CYP3A51P

7. MAR00937, EC 1.14.14.1
   arachidonate + H+ + NADPH + O2 -> 16(R)-HETE + H2O + NADP+  (cytosol)
   Genes: CYP3A43 or CYP2D6 or CYP3A5 or CYP2C18 or CYP2E1 or CYP2J2 or CYP19A1 or CYP1B1 or CYP2C9 or CYP2C8 or CYP1A1 or CYP1A2 or CYP4B1 or CYP2U1 or CYP3A4 or CYP3A7 or CYP2C19 or CYP2S1 or CYP4F11 or CYP4Z1 or CYP4F12 or CYP4X1 or CYP4F8 or CYP2B6 or CYP2F1 or CYP2A13 or CYP2A7 or CYP2A6
   KEGG R07054; MetaNetX MNXR110764

8. MAR00938, EC 1.14.14.1
   arachidonate + H+ + NADPH + O2 -> 17-HETE + H2O + NADP+  (cytosol)
   Genes: CYP3A43 or CYP2D6 or CYP3A5 or CYP2C18 or CYP2E1 or CYP2J2 or CYP19A1 or CYP1B1 or CYP2C9 or CYP2C8 or CYP1A1 or CYP1A2 or CYP4B1 or CYP2U1 or CYP3A4 or CYP3A7 or CYP2C19 or CYP2S1 or CYP4F11 or CYP4Z1 or CYP4F12 or CYP4X1 or CYP4F8 or CYP2B6 or CYP2F1 or CYP2A13 or CYP2A7 or CYP2A6 or CYP3A7-CYP3A51P

9. MAR00939, EC 1.14.14.1
   arachidonate + H+ + NADPH + O2 -> 18-HETE + H2O + NADP+  (cytosol)
   Genes: CYP3A43 or CYP2D6 or CYP3A5 or CYP2C18 or CYP2E1 or CYP2J2 or CYP19A1 or CYP1B1 or CYP2C9 or CYP2C8 or CYP1A1 or CYP1A2 or CYP4B1 or CYP2U1 or CYP3A4 or CYP3A7 or CYP2C19 or CYP2S1 or CYP4F11 or CYP4Z1 or CYP4F12 or CYP4X1 or CYP4F8 or CYP2B6 or CYP2F1 or CYP2A13 or CYP2A7 or CYP2A6 or CYP3A7-CYP3A51P

10. MAR00940, EC 1.14.14.1
   arachidonate + H+ + NADPH + O2 -> 19(S)-HETE + H2O + NADP+  (cytosol)
   Genes: CYP3A43 or CYP2D6 or CYP3A5 or CYP2C18 or CYP2E1 or CYP2J2 or CYP19A1 or CYP1B1 or CYP2C9 or CYP2C8 or CYP1A1 or CYP1A2 or CYP4B1 or CYP2U1 or CYP3A4 or CYP3A7 or CYP2C19 or CYP2S1 or CYP4F11 or CYP4Z1 or CYP4F12 or CYP4X1 or CYP4F8 or CYP2B6 or CYP2F1 or CYP2A13 or CYP2A7 or CYP2A6
   KEGG R07046; MetaNetX MNXR110756

11. MAR00941, EC 1.14.15.3
   arachidonate + H+ + NADPH + O2 -> 20-hydroxy-arachidonate + H2O + NADP+  (cytosol)
   Genes: CYP4A22 or CYP4A11
   KEGG R07041; MetaNetX MNXR110751 Closed in the default model.

12. MAR00942, EC 1.14.14.1
   arachidonate + H+ + NADPH + O2 -> 5,6-EET + H2O + NADP+  (cytosol)
   Genes: CYP3A43 or CYP2D6 or CYP3A5 or CYP2C18 or CYP2E1 or CYP2J2 or CYP19A1 or CYP1B1 or CYP2C9 or CYP2C8 or CYP1A1 or CYP1A2 or CYP4B1 or CYP2U1 or CYP3A4 or CYP3A7 or CYP2C19 or CYP2S1 or CYP4F11 or CYP4Z1 or CYP4F12 or CYP4X1 or CYP4F8 or CYP2B6 or CYP2F1 or CYP2A13 or CYP2A7 or CYP2A6
   KEGG R07052; MetaNetX MNXR110762 Closed in the default model.

13. MAR00945, EC 3.3.2.9, 3.3.2.10
   5,6-EET + H2O -> 5,6-DHET  (cytosol)
   Genes: EPHX2 or EPHX1
   KEGG R07111; MetaNetX MNXR110819

14. MAR00943, EC 1.14.14.1
   arachidonate + FADH2 + O2 -> 5,6-EET + FAD + H2O  (cytosol)
   Genes: CYP3A43 or CYP2D6 or CYP3A5 or CYP2C18 or CYP2E1 or CYP2J2 or CYP19A1 or CYP1B1 or CYP2C9 or CYP2C8 or CYP1A1 or CYP1A2 or CYP4B1 or CYP2U1 or CYP3A4 or CYP3A7 or CYP2C19 or CYP2S1 or CYP4F11 or CYP4Z1 or CYP4F12 or CYP4X1 or CYP4F8 or CYP2B6 or CYP2F1 or CYP2A13 or CYP2A7 or CYP2A6 or CYP3A7-CYP3A51P
   Evidence: PMID 8651708
   MetaNetX MNXR103862 Closed in the default model.

15. MAR00944, EC 1.14.14.1
   arachidonate + FADH2 + O2 -> 5,6-EET + FAD + H2O  (endoplasmic reticulum)
   Genes: CYP3A43 or CYP2D6 or CYP3A5 or CYP2C18 or CYP2E1 or CYP2J2 or CYP19A1 or CYP1B1 or CYP2C9 or CYP2C8 or CYP1A1 or CYP1A2 or CYP4B1 or CYP2U1 or CYP3A4 or CYP3A7 or CYP2C19 or CYP2S1 or CYP4F11 or CYP4Z1 or CYP4F12 or CYP4X1 or CYP4F8 or CYP2B6 or CYP2F1 or CYP2A13 or CYP2A7 or CYP2A6 or CYP3A7-CYP3A51P
   Evidence: PMID 8651708
   MetaNetX MNXR103862

16. MAR00946, EC 1.14.14.1
   arachidonate + H+ + NADPH + O2 -> 8,9-EET + H2O + NADP+  (cytosol)
   Genes: CYP3A43 or CYP2D6 or CYP3A5 or CYP2C18 or CYP2E1 or CYP2J2 or CYP19A1 or CYP1B1 or CYP2C9 or CYP2C8 or CYP1A1 or CYP1A2 or CYP4B1 or CYP2U1 or CYP3A4 or CYP3A7 or CYP2C19 or CYP2S1 or CYP4F11 or CYP4Z1 or CYP4F12 or CYP4X1 or CYP4F8 or CYP2B6 or CYP2F1 or CYP2A13 or CYP2A7 or CYP2A6
   KEGG R07051; MetaNetX MNXR110761 Closed in the default model.

17. MAR00949, EC 3.3.2.9, 3.3.2.10
   8,9-EET + H2O -> 8,9-DHET  (cytosol)
   Genes: EPHX2 or EPHX1
   KEGG R07110; MetaNetX MNXR110818

18. MAR00947, EC 1.14.14.1
   arachidonate + FADH2 + O2 -> 8,9-EET + FAD + H2O  (cytosol)
   Genes: CYP3A43 or CYP2D6 or CYP3A5 or CYP2C18 or CYP2E1 or CYP2J2 or CYP19A1 or CYP1B1 or CYP2C9 or CYP2C8 or CYP1A1 or CYP1A2 or CYP4B1 or CYP2U1 or CYP3A4 or CYP3A7 or CYP2C19 or CYP2S1 or CYP4F11 or CYP4Z1 or CYP4F12 or CYP4X1 or CYP4F8 or CYP2B6 or CYP2F1 or CYP2A13 or CYP2A7 or CYP2A6 or CYP3A7-CYP3A51P
   Evidence: PMID 8651708
   MetaNetX MNXR103864 Closed in the default model.

19. MAR00948, EC 1.14.14.1
   arachidonate + FADH2 + O2 -> 8,9-EET + FAD + H2O  (endoplasmic reticulum)
   Genes: CYP3A43 or CYP2D6 or CYP3A5 or CYP2C18 or CYP2E1 or CYP2J2 or CYP19A1 or CYP1B1 or CYP2C9 or CYP2C8 or CYP1A1 or CYP1A2 or CYP4B1 or CYP2U1 or CYP3A4 or CYP3A7 or CYP2C19 or CYP2S1 or CYP4F11 or CYP4Z1 or CYP4F12 or CYP4X1 or CYP4F8 or CYP2B6 or CYP2F1 or CYP2A13 or CYP2A7 or CYP2A6 or CYP3A7-CYP3A51P
   Evidence: PMID 8651708
   MetaNetX MNXR103864

20. MAR00950, EC 1.14.14.1
   arachidonate + H+ + NADPH + O2 -> 11,12-EET + H2O + NADP+  (cytosol)
   Genes: CYP3A43 or CYP2D6 or CYP3A5 or CYP2C18 or CYP2E1 or CYP2J2 or CYP19A1 or CYP1B1 or CYP2C9 or CYP2C8 or CYP1A1 or CYP1A2 or CYP4B1 or CYP2U1 or CYP3A4 or CYP3A7 or CYP2C19 or CYP2S1 or CYP4F11 or CYP4Z1 or CYP4F12 or CYP4X1 or CYP4F8 or CYP2B6 or CYP2F1 or CYP2A13 or CYP2A7 or CYP2A6
   KEGG R07050; MetaNetX MNXR110760 Closed in the default model.

21. MAR00953, EC 3.3.2.9, 3.3.2.10
   11,12-EET + H2O -> 11,12-DHET  (cytosol)
   Genes: EPHX2 or EPHX1
   KEGG R07109; MetaNetX MNXR110817

22. MAR01065, EC 1.1.1.35, 1.3.3.6, 2.3.1.154, 2.3.1.16, 3.1.2.2, 4.2.1.17, 5.1.99.4, 6.2.1.-
   11,12-EET + ATP + CoA + 2 H2O + NAD+ + O2 -> 9,10-epoxy-(6Z,12Z)-octadecadienoic acid + acetyl-CoA + AMP + H2O2 + NADH + PPi  (cytosol)
   Genes: ACAA1 or HSD17B10 or HADHA or ACOX3 or ACOT7 or ACOT8 or ACOT2 or ECHS1 or SLC27A1 or HSD17B4 or BAAT or HADHB or HADH or SLC27A2 or SLC27A3 or AASDH or ACOX1 or ACSF2 or SLC27A4 or ACAA2 or ACSF3 or ACOT4 or ACOT1 or AMACR

23. MAR01066, EC 1.1.1.35, 1.3.3.6, 2.3.1.154, 2.3.1.16, 3.1.2.2, 4.2.1.17, 5.1.99.4, 6.2.1.-
   9,10-epoxy-(6Z,12Z)-octadecadienoic acid + ATP + CoA + 2 H2O + NAD+ + O2 -> 7,8-epoxy-(4Z,10Z)-hexadecadienoic acid + acetyl-CoA + AMP + 2 H+ + H2O2 + NADH + PPi  (cytosol)
   Genes: ACAA1 or HSD17B10 or HADHA or ACOX3 or ACOT7 or ACOT8 or ACOT2 or ECHS1 or SLC27A1 or HSD17B4 or BAAT or HADHB or HADH or SLC27A2 or SLC27A3 or AASDH or ACOX1 or ACSF2 or SLC27A4 or ACAA2 or ACSF3 or ACOT4 or ACOT1 or AMACR

24. MAR01067, EC 1.1.1.35, 1.3.3.6, 2.3.1.154, 2.3.1.16, 3.1.2.2, 4.2.1.17, 5.1.99.4, 6.2.1.-
   7,8-epoxy-(4Z,10Z)-hexadecadienoic acid + ATP + CoA + 2 H2O + NAD+ + O2 -> 5,6-epoxy-(8Z)-tetradecenoic acid + acetyl-CoA + AMP + H2O2 + NADH + PPi  (cytosol)
   Genes: ACAA1 or HSD17B10 or HADHA or ACOX3 or ACOT7 or ACOT8 or ACOT2 or ECHS1 or SLC27A1 or HSD17B4 or BAAT or HADHB or HADH or SLC27A2 or SLC27A3 or AASDH or ACOX1 or ACSF2 or SLC27A4 or ACAA2 or ACSF3 or ACOT4 or ACOT1 or AMACR

25. MAR00951, EC 1.14.14.1
   arachidonate + FADH2 + O2 -> 11,12-EET + FAD + H2O  (cytosol)
   Genes: CYP3A43 or CYP2D6 or CYP3A5 or CYP2C18 or CYP2E1 or CYP2J2 or CYP19A1 or CYP1B1 or CYP2C9 or CYP2C8 or CYP1A1 or CYP1A2 or CYP4B1 or CYP2U1 or CYP3A4 or CYP3A7 or CYP2C19 or CYP2S1 or CYP4F11 or CYP4Z1 or CYP4F12 or CYP4X1 or CYP4F8 or CYP2B6 or CYP2F1 or CYP2A13 or CYP2A7 or CYP2A6 or CYP3A7-CYP3A51P
   Evidence: PMID 8651708
   MetaNetX MNXR103863 Closed in the default model.

26. MAR00954, EC 1.14.14.1
   arachidonate + H+ + NADPH + O2 -> 14,15-EET + H2O + NADP+  (cytosol)
   Genes: CYP3A43 or CYP2D6 or CYP3A5 or CYP2C18 or CYP2E1 or CYP2J2 or CYP19A1 or CYP1B1 or CYP2C9 or CYP2C8 or CYP1A1 or CYP1A2 or CYP4B1 or CYP2U1 or CYP3A4 or CYP3A7 or CYP2C19 or CYP2S1 or CYP4F11 or CYP4Z1 or CYP4F12 or CYP4X1 or CYP4F8 or CYP2B6 or CYP2F1 or CYP2A13 or CYP2A7 or CYP2A6
   KEGG R07048; MetaNetX MNXR110758 Closed in the default model.

27. MAR00957, EC 3.3.2.9, 3.3.2.10
   14,15-EET + H2O -> 14,15-DHET  (cytosol)
   Genes: EPHX2 or EPHX1
   KEGG R07108; MetaNetX MNXR110816

28. MAR01068, EC 1.1.1.35, 1.3.3.6, 2.3.1.154, 2.3.1.16, 3.1.2.2, 4.2.1.17, 5.1.99.4, 6.2.1.-
   14,15-EET + ATP + CoA + 2 H2O + NAD+ + O2 -> 12,13-epoxy-(6Z,9Z)-octadecadienoic acid + acetyl-CoA + AMP + H2O2 + NADH + PPi  (cytosol)
   Genes: ACAA1 or HSD17B10 or HADHA or ACOX3 or ACOT7 or ACOT8 or ACOT2 or ECHS1 or SLC27A1 or HSD17B4 or BAAT or HADHB or HADH or SLC27A2 or SLC27A3 or AASDH or ACOX1 or ACSF2 or SLC27A4 or ACAA2 or ACSF3 or ACOT4 or ACOT1 or AMACR

29. MAR01069, EC 1.1.1.35, 1.3.3.6, 2.3.1.154, 2.3.1.16, 3.1.2.2, 4.2.1.17, 5.1.99.4, 6.2.1.-
   12,13-epoxy-(6Z,9Z)-octadecadienoic acid + ATP + CoA + 2 H2O + NAD+ + O2 -> 10,11-epoxy-(4Z,7Z)-hexadecadienoic acid + acetyl-CoA + AMP + 2 H+ + H2O2 + NADH + PPi  (cytosol)
   Genes: ACAA1 or HSD17B10 or HADHA or ACOX3 or ACOT7 or ACOT8 or ACOT2 or ECHS1 or SLC27A1 or HSD17B4 or BAAT or HADHB or HADH or SLC27A2 or SLC27A3 or AASDH or ACOX1 or ACSF2 or SLC27A4 or ACAA2 or ACSF3 or ACOT4 or ACOT1 or AMACR

30. MAR01070, EC 1.1.1.35, 1.3.3.6, 2.3.1.154, 2.3.1.16, 3.1.2.2, 4.2.1.17, 5.1.99.4, 6.2.1.-
   10,11-epoxy-(4Z,7Z)-hexadecadienoic acid + ATP + CoA + H+ + 2 H2O + NAD+ + O2 -> 8,9-epoxy-(5Z)-tetradecenoic acid + acetyl-CoA + AMP + H2O2 + NADH + PPi  (cytosol)
   Genes: ACAA1 or HSD17B10 or HADHA or ACOX3 or ACOT7 or ACOT8 or ACOT2 or ECHS1 or SLC27A1 or HSD17B4 or BAAT or HADHB or HADH or SLC27A2 or SLC27A3 or AASDH or ACOX1 or ACSF2 or SLC27A4 or ACAA2 or ACSF3 or ACOT4 or ACOT1 or AMACR

31. MAR00955, EC 1.14.14.1
   arachidonate + FADH2 + O2 -> 14,15-EET + FAD + H2O  (cytosol)
   Genes: CYP3A43 or CYP2D6 or CYP3A5 or CYP2C18 or CYP2E1 or CYP2J2 or CYP19A1 or CYP1B1 or CYP2C9 or CYP2C8 or CYP1A1 or CYP1A2 or CYP4B1 or CYP2U1 or CYP3A4 or CYP3A7 or CYP2C19 or CYP2S1 or CYP4F11 or CYP4Z1 or CYP4F12 or CYP4X1 or CYP4F8 or CYP2B6 or CYP2F1 or CYP2A13 or CYP2A7 or CYP2A6 or CYP3A7-CYP3A51P
   Evidence: PMID 8651708
   MetaNetX MNXR103865 Closed in the default model.

32. MAR00956, EC 1.14.14.1
   arachidonate + FADH2 + O2 -> 14,15-EET + FAD + H2O  (endoplasmic reticulum)
   Genes: CYP3A43 or CYP2D6 or CYP3A5 or CYP2C18 or CYP2E1 or CYP2J2 or CYP19A1 or CYP1B1 or CYP2C9 or CYP2C8 or CYP1A1 or CYP1A2 or CYP4B1 or CYP2U1 or CYP3A4 or CYP3A7 or CYP2C19 or CYP2S1 or CYP4F11 or CYP4Z1 or CYP4F12 or CYP4X1 or CYP4F8 or CYP2B6 or CYP2F1 or CYP2A13 or CYP2A7 or CYP2A6 or CYP3A7-CYP3A51P
   Evidence: PMID 8651708
   MetaNetX MNXR103865

33. MAR00958, EC 1.13.11.34
   arachidonate + O2 -> 5(S)-HPETE  (cytosol)
   Genes: ALOX5
   Evidence: PMID 3118366, 3164719, 3006030
   KEGG R01595; MetaNetX MNXR124874 Closed in the default model.

34. MAR00959, EC 1.13.11.34
   5(S)-HPETE -> H2O + leukotriene A4  (cytosol)
   Genes: ALOX5
   Evidence: PMID 3164719, 3118366, 3006030
   KEGG R03058; MetaNetX MNXR107920 Closed in the default model.

35. MAR00960, EC 1.11.1.9
   5(S)-HPETE + 2 GSH -> 5(S)-HETE + GSSG + H2O  (cytosol)
   Genes: GPX7 or PRDX6 or GPX8 or GPX4 or GPX2 or GPX6 or GPX3 or GPX5 or GPX1
   KEGG R07034; MetaNetX MNXR110745 Closed in the default model.

36. MAR00961, EC 1.13.11.31
   5(S)-HETE + 2 H+ + O2 -> H2O + leukotriene B4  (cytosol)
   Genes: ALOX12
   Evidence: PMID 1326548, 7929234
   MetaNetX MNXR103948

37. Carbonyl Reductase (NADPH) (MAR03886), EC 1.1.1.184
   leukotriene B4 + NADP+ -> 5-oxo-12-HETE + H+ + NADPH  (cytosol)
   Genes: CBR1 or CBR3
   Evidence: PMID 1326548, 7929234
   MetaNetX MNXR103916 Closed in the default model.

38. MAR00979
   5-oxo-12-HETE <-> 5-oxo-6-trans-LTB4  (cytosol)
   Evidence: PMID 1326548, 7929234
   MetaNetX MNXR103915

39. Leukotriene-B4 20-Monooxygenase (MAR03909), EC 1.14.13.30
   H+ + leukotriene B4 + NADPH + O2 -> 5,12,20-TriHETE + H2O + NADP+  (cytosol)
   Evidence: PMID 10224163, 2377602, 9837935
   MetaNetX MNXR103940

40. MAR00969, EC 1.14.13.30
   5(S)-HETE + H+ + NADPH + O2 -> 20-hydroxy-5S-HETE + H2O + NADP+  (cytosol)
   Genes: CYP4F11 or CYP4F22 or CYP4F2 or CYP4F8 or CYP4F3
   Evidence: PMID 7929234, 1326548
   MetaNetX MNXR103917

41. MAR00971, EC 1.13.11.34
   5(S)-HETE + 2 H+ + O2 -> 5,15-DiHETE + H2O  (cytosol)
   Genes: ALOX5
   Evidence: PMID 1326548, 7929234
   MetaNetX MNXR103918

42. MAR00973, EC 1.1.1.184
   5(S)-HETE + NADP+ <-> 5-oxo-ETE + H+ + NADPH  (cytosol)
   Genes: DHRS4 or CBR1 or CBR3
   Evidence: PMID 1326548, 7929234
   MetaNetX MNXR103919

43. MAR00976, EC 1.13.11.31
   5-oxo-ETE + 2 H+ + O2 -> 5-oxo-12-HETE + H2O  (cytosol)
   Genes: ALOX12
   Evidence: PMID 7929234, 1326548
   MetaNetX MNXR103949

44. Arachidonate 12-Lipoxygenase (MAR03932), EC 1.13.11.31
   2 5-oxo-ETE + O2 -> 2 5-oxo-12-HETE  (cytosol)
   Genes: ALOX12
   Evidence: PMID 1326548, 7929234
   MetaNetX MNXR103949 Closed in the default model.

45. MAR00963, EC 1.11.1.9
   5(S)-HPETE + 2 GSH -> 5(S)-HETE + GSSG + H2O  (mitochondria)
   Genes: GPX7 or PRDX6 or GPX8 or GPX4 or GPX2 or GPX6 or GPX3 or GPX5 or GPX1
   KEGG R07034; MetaNetX MNXR110745

46. MAR00964, EC 1.13.11.31
   5(S)-HETE + 2 H+ + O2 -> H2O + leukotriene B4  (mitochondria)
   Genes: ALOX12
   Evidence: PMID 1326548, 7929234
   MetaNetX MNXR103948

47. Carbonyl Reductase (NADPH) (MAR03887), EC 1.1.1.184
   leukotriene B4 + NADP+ -> H+ + NADPH + 5-oxo-12-HETE  (mitochondria)
   Genes: DHRS4
   Evidence: PMID 1326548, 7929234
   MetaNetX MNXR103916 Closed in the default model.

48. Carbonyl Reductase (NADPH) (MAR03894), EC 1.1.1.184
   5(S)-HETE + NADP+ -> H+ + NADPH + 5-oxo-ETE  (mitochondria)
   Genes: DHRS4
   Evidence: PMID 1326548, 7929234
   MetaNetX MNXR103919 Closed in the default model.

49. Arachidonate 12-Lipoxygenase (MAR03934), EC 1.13.11.31
   O2 + 2 5-oxo-ETE -> 2 5-oxo-12-HETE  (mitochondria)
   Evidence: PMID 1326548, 7929234
   MetaNetX MNXR103949 Closed in the default model.

50. MAR00967, EC 1.13.11.31
   5(S)-HETE + 2 H+ + O2 -> H2O + leukotriene B4  (endoplasmic reticulum)
   Genes: ALOX12
   Evidence: PMID 1326548, 7929234
   MetaNetX MNXR103948 Closed in the default model.

51. MAR00980, EC 1.1.1.184
   5,12-DiHETE + NADP+ -> 5-oxo-12-HETE + H+ + NADPH  (cytosol)
   Genes: DHRS4 or CBR1 or CBR3
   Evidence: PMID 7929234, 1326548
   MetaNetX MNXR103916 Closed in the default model.

52. MAR00981, EC 1.14.13.30
   5,12-DiHETE + H+ + NADPH + O2 -> 5,12,20-TriHETE + H2O + NADP+  (cytosol)
   Genes: CYP4F11 or CYP4F22 or CYP4F2 or CYP4F8 or CYP4F3
   Evidence: PMID 9837935, 2377602, 10224163
   MetaNetX MNXR103940 Closed in the default model.

53. MAR00983, EC 1.13.11.33
   arachidonate + O2 -> 15(S)-HPETE  (cytosol)
   Genes: ALOX15 or ALOX15B
   KEGG R01593; MetaNetX MNXR107075 Closed in the default model.

54. MAR00991, EC 1.14.14.1
   15(S)-HPETE <-> 15H-11,12-EETA  (cytosol)
   Genes: CYP3A43 or CYP2D6 or CYP3A5 or CYP2C18 or CYP2E1 or CYP2J2 or CYP19A1 or CYP1B1 or CYP2C9 or CYP2C8 or CYP1A1 or CYP1A2 or CYP4B1 or CYP2U1 or CYP3A4 or CYP3A7 or CYP2C19 or CYP2S1 or CYP4F11 or CYP4Z1 or CYP4F12 or CYP4X1 or CYP4F8 or CYP2B6 or CYP2F1 or CYP2A13 or CYP2A7 or CYP2A6
   KEGG R07042; MetaNetX MNXR110752

55. MAR00992, EC 1.14.14.1
   11,12,15-THETA <-> 15H-11,12-EETA + H2O  (cytosol)
   Genes: CYP3A43 or CYP2D6 or CYP3A5 or CYP2C18 or CYP2E1 or CYP2J2 or CYP19A1 or CYP1B1 or CYP2C9 or CYP2C8 or CYP1A1 or CYP1A2 or CYP4B1 or CYP2U1 or CYP3A4 or CYP3A7 or CYP2C19 or CYP2S1 or CYP4F11 or CYP4Z1 or CYP4F12 or CYP4X1 or CYP4F8 or CYP2B6 or CYP2F1 or CYP2A13 or CYP2A7 or CYP2A6
   KEGG R07044; MetaNetX MNXR110754

56. MAR00993, EC 1.14.14.1
   11h-14,15-EETA <-> 15(S)-HPETE  (cytosol)
   Genes: CYP3A43 or CYP2D6 or CYP3A5 or CYP2C18 or CYP2E1 or CYP2J2 or CYP19A1 or CYP1B1 or CYP2C9 or CYP2C8 or CYP1A1 or CYP1A2 or CYP4B1 or CYP2U1 or CYP3A4 or CYP3A7 or CYP2C19 or CYP2S1 or CYP4F11 or CYP4Z1 or CYP4F12 or CYP4X1 or CYP4F8 or CYP2B6 or CYP2F1 or CYP2A13 or CYP2A7 or CYP2A6
   KEGG R07043; MetaNetX MNXR110753

57. MAR01015, EC 1.13.11.34
   15(S)-HPETE + O2 -> 5,6-epoxytetraene + H2O2  (cytosol)
   Genes: ALOX5
   Evidence: PMID 9870464, 11323741
   MetaNetX MNXR103777 Closed in the default model.

58. MAR01020, EC 3.3.2.9, 3.3.2.10
   5,6-epoxytetraene + H2O <-> lipoxin B4  (cytosol)
   Genes: EPHX2 or EPHX1
   Evidence: PMID 11323741, 9870464
   KEGG R07032; MetaNetX MNXR103779, MNXR110744

59. MAR01025, EC 3.3.2.9, 3.3.2.10
   5,6-epoxytetraene + H2O <-> lipoxin A4  (cytosol)
   Genes: EPHX2 or EPHX1
   Evidence: PMID 9870464, 11323741
   KEGG R07031; MetaNetX MNXR103780, MNXR110743

60. MAR00985, EC 1.13.11.33
   arachidonate + O2 -> 15(S)-HPETE  (nucleus)
   Genes: ALOX15 or ALOX15B
   KEGG R01593

61. MAR01011, EC 1.13.11.31
   14,15-DiHETE <-> 15(S)-HPETE  (nucleus)
   Genes: ALOX12
   Evidence: PMID 10224163
   KEGG R07043; MetaNetX MNXR103778

62. MAR01016, EC 1.13.11.34
   15(S)-HPETE + O2 -> 5,6-epoxytetraene + H2O2  (nucleus)
   Genes: ALOX5
   Evidence: PMID 9870464, 11323741
   MetaNetX MNXR103777 Closed in the default model.

63. MAR01021, EC 3.3.2.9, 3.3.2.10
   5,6-epoxytetraene + H2O <-> lipoxin B4  (nucleus)
   Genes: EPHX2 or EPHX1
   Evidence: PMID 11323741, 9870464
   KEGG R07032; MetaNetX MNXR103779, MNXR110744

64. MAR01026, EC 3.3.2.9, 3.3.2.10
   5,6-epoxytetraene + H2O <-> lipoxin A4  (nucleus)
   Genes: EPHX2 or EPHX1
   Evidence: PMID 9870464, 11323741
   KEGG R07031; MetaNetX MNXR110743

65. MAR00986, EC 1.13.11.33
   arachidonate + O2 -> 15(S)-HPETE  (endoplasmic reticulum)
   Genes: ALOX15 or ALOX15B
   KEGG R01593

66. MAR01017, EC 1.13.11.34
   15(S)-HPETE + O2 -> 5,6-epoxytetraene + H2O2  (endoplasmic reticulum)
   Genes: ALOX5
   Evidence: PMID 9870464, 11323741
   MetaNetX MNXR103777

67. MAR01022, EC 3.3.2.9, 3.3.2.10
   5,6-epoxytetraene + H2O <-> lipoxin B4  (endoplasmic reticulum)
   Genes: EPHX2 or EPHX1
   Evidence: PMID 11323741, 9870464
   KEGG R07032; MetaNetX MNXR103779, MNXR110744

68. MAR01027, EC 3.3.2.9, 3.3.2.10
   5,6-epoxytetraene + H2O <-> lipoxin A4  (endoplasmic reticulum)
   Genes: EPHX2 or EPHX1
   Evidence: PMID 9870464, 11323741
   KEGG R07031; MetaNetX MNXR103780, MNXR110743

69. MAR00994, EC 1.14.14.1
   11,14,15-THETA <-> 11h-14,15-EETA + H2O  (cytosol)
   Genes: CYP3A43 or CYP2D6 or CYP3A5 or CYP2C18 or CYP2E1 or CYP2J2 or CYP19A1 or CYP1B1 or CYP2C9 or CYP2C8 or CYP1A1 or CYP1A2 or CYP4B1 or CYP2U1 or CYP3A4 or CYP3A7 or CYP2C19 or CYP2S1 or CYP4F11 or CYP4Z1 or CYP4F12 or CYP4X1 or CYP4F8 or CYP2B6 or CYP2F1 or CYP2A13 or CYP2A7 or CYP2A6
   KEGG R07045; MetaNetX MNXR110755

70. MAR00995, EC 1.14.99.1
   arachidonate + H+ + NADPH + O2 -> 15(R)-HETE + H2O + NADP+  (cytosol)
   Genes: PTGS2 or PTGS1

71. MAR00998, EC 1.13.11.34
   15(R)-HETE + O2 -> (5S,6S)-epoxy-(15R)-hydroxy-ETE + H2O  (cytosol)
   Genes: ALOX5
   Evidence: PMID 11323741, 11323741, 9870464
   MetaNetX MNXR103597

72. MAR01002, EC 3.3.2.9, 3.3.2.10
   (5S,6S)-epoxy-(15R)-hydroxy-ETE + H2O <-> 15-epi-lipoxin A4  (cytosol)
   Genes: EPHX2 or EPHX1
   Evidence: PMID 11323741, 9870464, 11323741
   MetaNetX MNXR103586

73. MAR01006, EC 3.3.2.9, 3.3.2.10
   (5S,6S)-epoxy-(15R)-hydroxy-ETE + H2O <-> 15-epi-lipoxin B4  (cytosol)
   Genes: EPHX2 or EPHX1
   Evidence: PMID 11323741, 11323741, 9870464
   MetaNetX MNXR103588

74. MAR00997, EC 1.14.99.1
   arachidonate + H+ + NADPH + O2 -> 15(R)-HETE + H2O + NADP+  (endoplasmic reticulum)
   Genes: PTGS2 or PTGS1

75. MAR01000, EC 1.13.11.34
   15(R)-HETE + O2 -> (5S,6S)-epoxy-(15R)-hydroxy-ETE + H2O  (endoplasmic reticulum)
   Genes: ALOX5
   Evidence: PMID 11323741, 11323741, 9870464
   MetaNetX MNXR103597

76. MAR01004, EC 3.3.2.9, 3.3.2.10
   (5S,6S)-epoxy-(15R)-hydroxy-ETE + H2O <-> 15-epi-lipoxin A4  (endoplasmic reticulum)
   Genes: EPHX2 or EPHX1
   Evidence: PMID 11323741, 9870464, 11323741
   MetaNetX MNXR103586

77. MAR01008, EC 3.3.2.9, 3.3.2.10
   (5S,6S)-epoxy-(15R)-hydroxy-ETE + H2O <-> 15-epi-lipoxin B4  (endoplasmic reticulum)
   Genes: EPHX2 or EPHX1
   Evidence: PMID 11323741, 11323741, 9870464
   MetaNetX MNXR103588

78. MAR01010, EC 1.13.11.31
   14,15-DiHETE -> 15(S)-HPETE  (cytosol)
   Genes: ALOX12
   Evidence: PMID 10224163
   KEGG R07043; MetaNetX MNXR103778 Closed in the default model.

79. MAR01013, EC 1.13.11.34
   14,15-DiHETE + 2 H+ + O2 -> H2O + lipoxin B4  (cytosol)
   Genes: ALOX5
   Evidence: PMID 9870464, 11323741
   MetaNetX MNXR103782

80. MAR01014, EC 1.13.11.34
   14,15-DiHETE + 2 H+ + O2 -> H2O + lipoxin B4  (nucleus)
   Genes: ALOX5
   Evidence: PMID 9870464, 11323741
   MetaNetX MNXR103782

81. MAR01029, EC 1.13.11.31
   arachidonate + O2 -> 12(S)-HPETE  (cytosol)
   Genes: ALOX12
   KEGG R01596; MetaNetX MNXR107078 Closed in the default model.

82. MAR01037, EC 1.13.11.31
   12(S)-HPETE + 2 GSH -> 12(S)-HETE + GSSG + H2O  (cytosol)
   Genes: ALOX12

83. MAR01040
   12(S)-HETE + NADP+ -> 12-oxoETE + H+ + NADPH  (cytosol)

84. MAR01071, EC 1.14.13.30
   12(S)-HETE + H+ + NADPH + O2 -> 12,20-diHETE + H2O + NADP+  (cytosol)
   Genes: CYP4F11 or CYP4F22 or CYP4F2 or CYP4F8 or CYP4F3
   Evidence: PMID 3040745
   MetaNetX MNXR103946

85. MAR01073, EC 1.13.11.31
   12(S)-HETE + 2 H+ + O2 -> 11,12-dihydroxy-(5E,7E,9E,14Z)-eicosatetraenoate + H2O  (cytosol)
   Genes: ALOX12

86. MAR01074, EC 1.3.1.-
   12(S)-HETE + H+ + NADH <-> 12-hetre + NAD+  (cytosol)
   Genes: PTGR1 or HSD17B12 or TECRL

87. MAR01075, EC 1.13.11.34
   12(S)-HETE + 2 H+ + O2 -> H2O + leukotriene B4  (cytosol)
   Genes: ALOX5
   Evidence: PMID 9837935, 2377602, 10224163
   MetaNetX MNXR103939 Closed in the default model.

88. MAR01041, EC 5.4.4.-
   12(S)-HPETE <-> hepoxilin B3  (cytosol)
   KEGG R07040; MetaNetX MNXR110750

89. MAR01042
   H2O + hepoxilin B3 <-> trioxilin B3  (cytosol)
   KEGG R07037; MetaNetX MNXR110747

90. MAR01043, EC 1.11.1.9
   12(S)-HPETE <-> hepoxilin A3  (cytosol)
   Genes: GPX7 or PRDX6 or GPX8 or GPX4 or GPX2 or GPX6 or GPX3 or GPX5 or GPX1
   Evidence: PMID 9837935, 3942774, 2377602, 10224163
   KEGG R07039; MetaNetX MNXR103944, MNXR110749

91. MAR01050, EC 2.5.1.18
   GSH + hepoxilin A3 <-> hepoxilin A3-c  (cytosol)
   Genes: MGST1 or GSTO2 or GSTP1 or MGST2 or GSTT2 or GSTZ1 or GSTT2B or GSTM1 or GSTM5 or GSTM3 or MGST3 or PTGES or GSTO1 or HPGDS or GSTM4 or GSTA4 or GSTA3 or GSTA5 or GSTK1 or GSTM2 or GSTA1 or GSTA2
   Evidence: PMID 9755286
   MetaNetX MNXR103945

92. MAR01055, EC 3.3.2.9, 3.3.2.10
   H2O + hepoxilin A3 <-> trioxilin A3  (cytosol)
   Genes: EPHX2 or EPHX1
   Evidence: PMID 3942774
   MetaNetX MNXR103943

93. MAR01059, EC 1.14.13.30
   H+ + hepoxilin A3 + NADPH + O2 -> 20-OH-hepoxilin A3 + H2O + NADP+  (cytosol)
   Genes: CYP4F11 or CYP4F22 or CYP4F2 or CYP4F8 or CYP4F3
   Evidence: PMID 9837935, 2377602, 10224163
   MetaNetX MNXR103942

94. MAR01030, EC 1.13.11.31
   arachidonate + O2 -> 12(S)-HPETE  (extracellular)
   Genes: ALOX12
   KEGG R01596; MetaNetX MNXR107078 Closed in the default model.

95. MAR01045, EC 1.11.1.9
   12(S)-HPETE <-> hepoxilin A3  (extracellular)
   Genes: GPX7 or PRDX6 or GPX8 or GPX4 or GPX2 or GPX6 or GPX3 or GPX5 or GPX1
   Evidence: PMID 9837935, 3942774, 2377602, 10224163
   KEGG R07039; MetaNetX MNXR103944

96. MAR01033, EC 1.13.11.31
   arachidonate + O2 -> 12(S)-HPETE  (endoplasmic reticulum)
   Genes: ALOX12
   KEGG R01596; MetaNetX MNXR107078

97. MAR01039, EC 1.13.11.31
   12(S)-HPETE + 2 GSH -> 12(S)-HETE + GSSG + H2O  (endoplasmic reticulum)
   Genes: ALOX12

98. MAR01072, EC 1.14.13.30
   12(S)-HETE + H+ + NADPH + O2 -> 12,20-diHETE + H2O + NADP+  (endoplasmic reticulum)
   Genes: CYP4F11 or CYP4F22 or CYP4F2 or CYP4F8 or CYP4F3
   Evidence: PMID 3040745
   MetaNetX MNXR103946

99. MAR01077, EC 1.13.11.34
   12(S)-HETE + 2 H+ + O2 -> H2O + leukotriene B4  (endoplasmic reticulum)
   Genes: ALOX5
   Evidence: PMID 9837935, 2377602, 10224163
   MetaNetX MNXR103939 Closed in the default model.

100. MAR01049, EC 1.11.1.9
   12(S)-HPETE <-> hepoxilin A3  (endoplasmic reticulum)
   Genes: GPX7 or PRDX6 or GPX8 or GPX4 or GPX2 or GPX6 or GPX3 or GPX5 or GPX1
   Evidence: PMID 9837935, 3942774, 2377602, 10224163
   KEGG R07039; MetaNetX MNXR103944

101. MAR01057, EC 3.3.2.9, 3.3.2.10
   H2O + hepoxilin A3 <-> trioxilin A3  (endoplasmic reticulum)
   Genes: EPHX2 or EPHX1
   Evidence: PMID 3942774
   MetaNetX MNXR103943

102. MAR01061, EC 1.14.13.30
   H+ + hepoxilin A3 + NADPH + O2 -> 20-OH-hepoxilin A3 + H2O + NADP+  (endoplasmic reticulum)
   Genes: CYP4F11 or CYP4F22 or CYP4F2 or CYP4F8 or CYP4F3
   Evidence: PMID 9837935, 2377602, 10224163
   MetaNetX MNXR103942

103. MAR01062, EC 1.13.11.31
   arachidonate + O2 -> 8(S)-HPETE  (cytosol)
   Genes: ALOX12
   KEGG R07053; MetaNetX MNXR110763

104. MAR01063, EC 1.13.11.31
   8(S)-HPETE + 2 GSH -> 8(S)-HETE + GSSG + H2O  (cytosol)
   Genes: ALOX12

105. MAR01064, EC 1.13.11.31
   arachidonate + O2 -> (11R)-HPETE  (cytosol)
   Genes: ALOX12
   KEGG R07047; MetaNetX MNXR110757

106. MAR03015, EC 3.1.2.2, 3.1.2.22
   arachidonyl-CoA + H2O -> arachidonate + CoA + H+  (peroxisome)
   Genes: ACOT7 or ACOT2 or PPT1 or BAAT or ACOT4 or ACOT1 or ACOT6 or PPT2 or EGFL8
   Evidence: PMID 10092594, 6151837
   KEGG R08183; MetaNetX MNXR105320, MNXR99131 Closed in the default model.

107. MAR00987, EC 1.13.11.33
   arachidonate + O2 -> 15(S)-HPETE  (peroxisome)
   Genes: ALOX15 or ALOX15B
   KEGG R01593

108. MAR01018, EC 1.13.11.34
   15(S)-HPETE + O2 -> 5,6-epoxytetraene + H2O2  (peroxisome)
   Genes: ALOX5
   Evidence: PMID 9870464, 11323741
   MetaNetX MNXR103777

109. MAR01023, EC 3.3.2.9, 3.3.2.10
   5,6-epoxytetraene + H2O <-> lipoxin B4  (peroxisome)
   Genes: EPHX2 or EPHX1
   Evidence: PMID 11323741, 9870464
   KEGG R07032; MetaNetX MNXR103779, MNXR110744

110. MAR01028, EC 3.3.2.9, 3.3.2.10
   5,6-epoxytetraene + H2O <-> lipoxin A4  (peroxisome)
   Genes: EPHX2 or EPHX1
   Evidence: PMID 9870464, 11323741
   KEGG R07031; MetaNetX MNXR103780, MNXR110743

111. MAR00996, EC 1.14.99.1
   arachidonate + H+ + NADPH + O2 -> 15(R)-HETE + H2O + NADP+  (peroxisome)
   Genes: PTGS2 or PTGS1

112. MAR00999, EC 1.13.11.34
   15(R)-HETE + O2 -> (5S,6S)-epoxy-(15R)-hydroxy-ETE + H2O  (peroxisome)
   Genes: ALOX5
   Evidence: PMID 11323741, 11323741, 9870464
   MetaNetX MNXR103597

113. MAR01003, EC 3.3.2.9, 3.3.2.10
   (5S,6S)-epoxy-(15R)-hydroxy-ETE + H2O <-> 15-epi-lipoxin A4  (peroxisome)
   Genes: EPHX2 or EPHX1
   Evidence: PMID 11323741, 9870464, 11323741
   MetaNetX MNXR103586

114. MAR01007, EC 3.3.2.9, 3.3.2.10
   (5S,6S)-epoxy-(15R)-hydroxy-ETE + H2O <-> 15-epi-lipoxin B4  (peroxisome)
   Genes: EPHX2 or EPHX1
   Evidence: PMID 11323741, 11323741, 9870464
   MetaNetX MNXR103588

115. MAR01034, EC 1.13.11.31
   arachidonate + O2 -> 12(S)-HPETE  (peroxisome)
   Genes: ALOX12
   KEGG R01596; MetaNetX MNXR107078

116. MAR01048, EC 1.11.1.9
   12(S)-HPETE <-> hepoxilin A3  (peroxisome)
   Genes: GPX7 or PRDX6 or GPX8 or GPX4 or GPX2 or GPX6 or GPX3 or GPX5 or GPX1
   Evidence: PMID 9837935, 3942774, 2377602, 10224163
   KEGG R07039; MetaNetX MNXR103944

117. MAR01054, EC 2.5.1.18
   GSH + hepoxilin A3 <-> hepoxilin A3-c  (peroxisome)
   Genes: MGST1 or GSTO2 or GSTP1 or MGST2 or GSTT2 or GSTZ1 or GSTT2B or GSTM1 or GSTM5 or GSTM3 or MGST3 or PTGES or GSTO1 or HPGDS or GSTM4 or GSTA4 or GSTA3 or GSTA5 or GSTK1 or GSTM2 or GSTA1 or GSTA2
   Evidence: PMID 9755286
   MetaNetX MNXR103945

118. MAR01058, EC 3.3.2.9, 3.3.2.10
   H2O + hepoxilin A3 <-> trioxilin A3  (peroxisome)
   Genes: EPHX2 or EPHX1
   Evidence: PMID 3942774
   MetaNetX MNXR103943

Genes: CYP3A43, CYP2D6, CYP3A5, CYP2C18, CYP2E1, CYP2J2, CYP19A1, CYP1B1, CYP2C9, CYP2C8, CYP1A1, CYP1A2, CYP4B1, CYP2U1, CYP3A4, CYP3A7, CYP2C19, CYP2S1, CYP4F11, CYP4Z1, CYP4F12, CYP4X1, CYP4F8, CYP2B6, CYP2F1, CYP2A13, CYP2A7, CYP2A6, CYP3A7-CYP3A51P, CYP4A22, CYP4A11, EPHX2, EPHX1, ALOX5, GPX7, PRDX6, GPX8, GPX4, GPX2, GPX6, GPX3, GPX5, GPX1, ALOX12, CYP4F22, CYP4F2, CYP4F3, DHRS4, CBR1, CBR3, ALOX15, ALOX15B, PTGS2, PTGS1, MGST1, GSTO2, GSTP1, MGST2, GSTT2, GSTZ1, GSTT2B, GSTM1, GSTM5, GSTM3, MGST3, PTGES, GSTO1, HPGDS, GSTM4, GSTA4, GSTA3, GSTA5, GSTK1, GSTM2, GSTA1, GSTA2, ACAA1, HSD17B10, HADHA, ACOX3, ACOT7, ACOT8, ACOT2, ECHS1, SLC27A1, HSD17B4, BAAT, HADHB, HADH, SLC27A2, SLC27A3, AASDH, ACOX1, ACSF2, SLC27A4, ACAA2, ACSF3, ACOT4, ACOT1, AMACR, PTGR1, HSD17B12, TECRL, PPT1, ACOT6, PPT2, EGFL8